# De Novo Triacylglycerol Biosynthesis TG(24:0/18:3(9Z,12Z,15Z)/14:1(9Z)) (SMP0020514, PW021389)

Organism: Homo sapiens
Category: Metabolic

## Description
A triglyceride (TG, triacylglycerol, TAG, or triacylglyceride) is an ester derived from glycerol and three fatty acids. Triglycerides are the main constituents of body fat in humans and other animals, as well as vegetable fat. They are also present in the blood to enable the bidirectional transference of adipose fat and blood glucose from the liver, and are a major component of human skin oils. (Wikipedia) De novo biosynthesis of triglycerides is also known as the phosphatidic acid pathway, and it is mainly associated with the liver and adipose tissue. All membrane-localized enzymes are coloured dark green in the image. First, dihydroxyacetone phosphate (or glycerone phosphate) from glycolysis is used by the cytosolic enzyme glycerol-3-phosphate dehydrogenase [NAD(+)] to synthesize sn-glycerol 3-phosphate. Second, the mitochondrial outer membrane enzyme glycerol-3-phosphate acyltransferase esterifies an acyl-group to the sn-1 position of sn-glycerol 3-phosphate to form 1-acyl-sn-glycerol 3-phosphate (lysophosphatidic acid or LPA). The next three steps are localized to the endoplasmic reticulum membrane. The enzyme 1-acyl-sn-glycerol-3-phosphate acyltransferase converts LPA into phosphatidic acid (1,2-diacyl-sn-glycerol 3-phosphate) by esterifying an acyl-group to the sn-2 position of the glycerol backbone. Next, magnesium-dependent phosphatidate phosphatase catalyzes the conversion of phosphatidic acid into diacylglycerol. Last, the enzyme diacylglycerol O-acyltransferase synthesizes triacylglycerol from diacylglycerol and a fatty acyl-CoA.

## Steps
1. NADH + Dihydroxyacetone phosphate + Hydrogen Ion => NAD + Glycerol 3-phosphate; catalysed by Glycerol-3-phosphate dehydrogenase [NAD(+)], cytoplasmic (GPD1)
2. Tetracosanoyl-CoA + Glycerol 3-phosphate => Coenzyme A + LPA(24:0/0:0); catalysed by Glycerol-3-phosphate acyltransferase 1, mitochondrial (GPAM)
3. alpha-Linolenoyl-CoA + LPA(24:0/0:0) => Coenzyme A + PA(24:0/18:3(9Z,12Z,15Z)); catalysed by 1-acyl-sn-glycerol-3-phosphate acyltransferase alpha (AGPAT1)
4. Water + PA(24:0/18:3(9Z,12Z,15Z)) => DG(24:0/18:3(9Z,12Z,15Z)/0:0) + Phosphate; catalysed by Phosphatidate phosphatase LPIN1 (LPIN1)
5. DG(24:0/18:3(9Z,12Z,15Z)/0:0) + Myristoleoyl-CoA => Coenzyme A + TG(24:0/18:3(9Z,12Z,15Z)/14:1(9Z)); catalysed by Diacylglycerol O-acyltransferase 1 (DGAT1)

## Linked pathways
Glycolysis via Dihydroxyacetone phosphate

## Proteins
Glycerol-3-phosphate acyltransferase 1, mitochondrial (GPAM, Q9HCL2); Glycerol-3-phosphate dehydrogenase [NAD(+)], cytoplasmic (GPD1, P21695); 1-acyl-sn-glycerol-3-phosphate acyltransferase alpha (AGPAT1, Q99943); Diacylglycerol O-acyltransferase 1 (DGAT1, O75907); Phosphatidate phosphatase LPIN1 (LPIN1, Q14693)

## Metabolites
Coenzyme A; DG(24:0/18:3(9Z,12Z,15Z)/0:0); Dihydroxyacetone phosphate; Glycerol 3-phosphate; Hydrogen Ion; LPA(24:0/0:0); Myristoleoyl-CoA; NAD; NADH; PA(24:0/18:3(9Z,12Z,15Z)); Phosphate; TG(24:0/18:3(9Z,12Z,15Z)/14:1(9Z)); Tetracosanoyl-CoA; Water; alpha-Linolenoyl-CoA

## References
PMID 18238778, PMID 21873652, PMID 16214399, PMID 8944226, PMID 24549054, PMID 7772607, PMID 14702039, PMID 17974005